Pathway: Metabolic pathways - Methanospirillum hungatei (part 4 of 5)
KEGG pathway mhu01100
Organism: Methanospirillum hungatei (Prokaryotes > Archaea > Methanobacteriota > Methanospirillum)
Genes are placed on KEGG's reference pathway by orthology. The organism may not use every step.

UDP-GalNAc biosynthesis, Fru-6P => UDP-GalNAc (module M01002, partly present)
3. D-Galactosamine 6-phosphate <=> alpha-D-Galactosamine 1-phosphate. Reaction R12221. No gene is listed for this step.
4. alpha-D-Galactosamine 1-phosphate <=> N-Acetyl-alpha-D-galactosamine 1-phosphate. Acetyl-CoA + alpha-D-Galactosamine 1-phosphate <=> CoA + N-Acetyl-alpha-D-galactosamine 1-phosphate (R12242, EC 2.3.1.276). Catalysed by UDP-N-acetylglucosamine diphosphorylase / glucose-1-phosphate thymidylyltransferase / UDP-N-acetylgalactosamine diphosphorylase / glucosamine-1-phosphate N-acetyltransferase / galactosamine-1-phosphate N-acetyltransferase: Mhun_2853.
5. N-Acetyl-alpha-D-galactosamine 1-phosphate <=> UDP-N-acetyl-D-galactosamine. UTP + N-Acetyl-alpha-D-galactosamine 1-phosphate <=> Diphosphate + UDP-N-acetyl-D-galactosamine (R10183, EC 2.7.7.83). Catalysed by UDP-N-acetylglucosamine diphosphorylase / glucose-1-phosphate thymidylyltransferase / UDP-N-acetylgalactosamine diphosphorylase / glucosamine-1-phosphate N-acetyltransferase / galactosamine-1-phosphate N-acetyltransferase: Mhun_2853.

Methionine degradation (module M00035, partly present)
1. L-Methionine <=> S-Adenosyl-L-methionine. Orthophosphate + Diphosphate + S-Adenosyl-L-methionine <=> ATP + L-Methionine + H2O (R00177, EC 2.5.1.6). Catalysed by S-adenosylmethionine synthetase: Mhun_0923.
2. S-Adenosyl-L-methionine <=> S-Adenosyl-L-homocysteine. Reaction R04858. No gene is listed for this step.
3. S-Adenosyl-L-homocysteine <=> L-Homocysteine. S-Adenosyl-L-homocysteine + H2O <=> Adenosine + L-Homocysteine (R00192, EC 3.13.2.1). Catalysed by adenosylhomocysteinase: Mhun_0956.
4. L-Serine + L-Homocysteine <=> L-Cystathionine. Reaction R01290. No gene is listed for this step.

Glycogen degradation, glycogen => glucose-6P (module M00855, partly present)
1. Starch <=> D-Glucose 1-phosphate. Starch + Orthophosphate <=> Amylose + D-Glucose 1-phosphate (R02111, EC 2.4.1.1). Catalysed by glycogen phosphorylase: Mhun_1203; 4-alpha-glucanotransferase: Mhun_0552.
2. D-Glucose 1-phosphate <=> D-Glucose 6-phosphate (R08639, EC 5.4.2.2). Catalysed by phosphomannomutase / phosphoglucomutase: Mhun_1197.

UDP-Xyl/L-Ara biosynthesis, UDP-Glc => UDP-Xyl => UDP-L-Ala (module M00997, partly present)
1. UDP-glucose <=> UDP-glucuronate. UDP-glucose + H2O + 2 NAD+ <=> UDP-glucuronate + 2 NADH + 2 H+ (R00286, EC 1.1.1.22). Catalysed by UDPglucose 6-dehydrogenase: Mhun_2113, Mhun_3078.
2. UDP-glucuronate <=> UDP-D-xylose. UDP-glucuronate <=> UDP-D-xylose + CO2 (R01384, EC 4.1.1.35). Catalysed by UDP-glucuronate decarboxylase: Mhun_2118, Mhun_3080.
3. UDP-D-xylose <=> UDP-L-arabinose. Reaction R01473. No gene is listed for this step.

Further reactions
* Acetoacetyl-[acp] <=> (3R)-3-Hydroxybutanoyl-[acyl-carrier protein]. (3R)-3-Hydroxybutanoyl-[acyl-carrier protein] + NADP+ <=> Acetoacetyl-[acp] + NADPH + H+ (R04533, EC 1.1.1.100). Catalysed by 3-oxoacyl-[acyl-carrier protein] reductase: Mhun_3114, Mhun_3155.
* 3-Oxohexanoyl-[acp] <=> (3R)-3-Hydroxyhexanoyl-[acyl-carrier protein]. (3R)-3-Hydroxyhexanoyl-[acyl-carrier protein] + NADP+ <=> 3-Oxohexanoyl-[acp] + NADPH + H+ (R04953, EC 1.1.1.100). Catalysed by 3-oxoacyl-[acyl-carrier protein] reductase: Mhun_3114, Mhun_3155.
* 3-Oxooctanoyl-[acp] <=> (3R)-3-Hydroxyoctanoyl-[acyl-carrier protein]. (3R)-3-Hydroxyoctanoyl-[acyl-carrier protein] + NADP+ <=> 3-Oxooctanoyl-[acp] + NADPH + H+ (R04536, EC 1.1.1.100). Catalysed by 3-oxoacyl-[acyl-carrier protein] reductase: Mhun_3114, Mhun_3155.
* 3-Oxodecanoyl-[acp] <=> (3R)-3-Hydroxydecanoyl-[acyl-carrier protein]. (3R)-3-Hydroxydecanoyl-[acyl-carrier protein] + NADP+ <=> 3-Oxodecanoyl-[acp] + NADPH (R04534, EC 1.1.1.100). Catalysed by 3-oxoacyl-[acyl-carrier protein] reductase: Mhun_3114, Mhun_3155.
* 3-Oxododecanoyl-[acp] <=> (3R)-3-Hydroxydodecanoyl-[acyl-carrier protein]. (3R)-3-Hydroxydodecanoyl-[acyl-carrier protein] + NADP+ <=> 3-Oxododecanoyl-[acp] + NADPH + H+ (R04964, EC 1.1.1.100). Catalysed by 3-oxoacyl-[acyl-carrier protein] reductase: Mhun_3114, Mhun_3155.
* 3-Oxotetradecanoyl-[acp] <=> (3R)-3-Hydroxytetradecanoyl-[acyl-carrier protein]. (3R)-3-Hydroxytetradecanoyl-[acyl-carrier protein] + NADP+ <=> 3-Oxotetradecanoyl-[acp] + NADPH + H+ (R04566, EC 1.1.1.100). Catalysed by 3-oxoacyl-[acyl-carrier protein] reductase: Mhun_3114, Mhun_3155.
* 3-Oxohexadecanoyl-[acp] <=> (3R)-3-Hydroxypalmitoyl-[acyl-carrier protein]. (3R)-3-Hydroxypalmitoyl-[acyl-carrier protein] + NADP+ <=> 3-Oxohexadecanoyl-[acp] + NADPH + H+ (R04543, EC 1.1.1.100). Catalysed by 3-oxoacyl-[acyl-carrier protein] reductase: Mhun_3114, Mhun_3155.
* 3-Oxohexanoyl-CoA <=> Butanoyl-CoA + Acetyl-CoA. Acetyl-CoA + Butanoyl-CoA <=> CoA + 3-Oxohexanoyl-CoA (R01177, EC 2.3.1.9). Catalysed by acetyl-CoA C-acetyltransferase: Mhun_0150.
* 2-Hydroxymuconate <=> gamma-Oxalocrotonate (R03966, EC 5.3.2.6). Catalysed by 4-oxalocrotonate tautomerase: Mhun_1542.
* 2-Hydroxy-5-methyl-cis,cis-muconate <=> 2-Oxo-5-methyl-cis-muconate (R05389, EC 5.3.2.6). Catalysed by 4-oxalocrotonate tautomerase: Mhun_1542.
* 2-Oxoglutarate <=> L-Glutamate. L-Glutamate + NADP+ + H2O <=> 2-Oxoglutarate + Ammonia + NADPH + H+ (R00248, EC 1.4.1.13). Catalysed by glutamate synthase (NADPH) small chain: Mhun_1117.
* 7,8-Dihydroneopterin <=> 6-(Hydroxymethyl)-7,8-dihydropterin. 7,8-Dihydroneopterin <=> Glycolaldehyde + 6-(Hydroxymethyl)-7,8-dihydropterin (R03504, EC 4.1.2.25). Catalysed by dihydroneopterin aldolase: Mhun_0825.
* 6-(Hydroxymethyl)-7,8-dihydropterin <=> 6-Hydroxymethyl-7,8-dihydropterin diphosphate. ATP + 6-(Hydroxymethyl)-7,8-dihydropterin <=> AMP + 6-Hydroxymethyl-7,8-dihydropterin diphosphate (R03503, EC 2.7.6.3). Catalysed by 2-amino-4-hydroxy-6-hydroxymethyldihydropteridine diphosphokinase: Mhun_0615.
* 6-(Hydroxymethyl)-7,8-dihydropterin <=> Dihydropteroate. 6-(Hydroxymethyl)-7,8-dihydropterin + 4-Aminobenzoate <=> Dihydropteroate + H2O (R03066, EC 2.5.1.15). Catalysed by dihydropteroate synthase: Mhun_0021.
* 6-Hydroxymethyl-7,8-dihydropterin diphosphate <=> Dihydropteroate. 6-Hydroxymethyl-7,8-dihydropterin diphosphate + 4-Aminobenzoate <=> Diphosphate + Dihydropteroate (R03067, EC 2.5.1.15). Catalysed by dihydropteroate synthase: Mhun_0021.
* S-Methyl-5-thio-D-ribose 1-phosphate <=> S-Methyl-5-thio-D-ribulose 1-phosphate (R04420, EC 5.3.1.23). Catalysed by methylthioribose-1-phosphate isomerase: Mhun_0623.
* L-2-Aminoadipate <=> 2-Oxoadipate. L-2-Aminoadipate + 2-Oxoglutarate <=> 2-Oxoadipate + L-Glutamate (R01939, EC 2.6.1.39). Catalysed by 2-aminoadipate transaminase: Mhun_1460, Mhun_2514.
* alpha-D-Glucose 6-phosphate <=> beta-D-Glucose 6-phosphate (R02739, EC 5.3.1.9). Catalysed by glucose-6-phosphate isomerase, archaeal: Mhun_2600.
* L-Glutamate <=> L-Glutamyl-tRNA(Glu). tRNA(Glu) + L-Glutamate + ATP <=> L-Glutamyl-tRNA(Glu) + Diphosphate + AMP (R05578, EC 6.1.1.17). Catalysed by glutamyl-tRNA synthetase: Mhun_2885.
* 2-Phosphoglycolate <=> Glycolate. 2-Phosphoglycolate + H2O <=> Glycolate + Orthophosphate (R01334, EC 3.1.3.18). Catalysed by phosphoglycolate phosphatase: Mhun_2939.
* Glyoxylate + L-Glutamate <=> 2-Oxoglutarate + Glycine. Glycine + 2-Oxoglutarate <=> Glyoxylate + L-Glutamate (R00372, EC 2.6.1.-). Catalysed by 2-aminoadipate transaminase: Mhun_1460, Mhun_2514.
* Glyoxylate <=> Glycine. L-Alanine + Glyoxylate <=> Pyruvate + Glycine (R00369, EC 2.6.1.-). Catalysed by 2-aminoadipate transaminase: Mhun_1460, Mhun_2514.
* Glycine <=> Ammonia. Glycine + Tetrahydrofolate + NAD+ <=> 5,10-Methylenetetrahydrofolate + Ammonia + CO2 + NADH + H+ (R01221, EC 1.4.1.27). Catalysed by dihydrolipoyl dehydrogenase: Mhun_2635.
* 3-Ketoglutaryl-[acp] methyl ester <=> 3-Hydroxyglutaryl-[acp] methyl ester. 3-Ketoglutaryl-[acp] methyl ester + NADPH + H+ <=> 3-Hydroxyglutaryl-[acp] methyl ester + NADP+ (R10116, EC 1.1.1.100). Catalysed by 3-oxoacyl-[acyl-carrier protein] reductase: Mhun_3114, Mhun_3155.
* 3-Ketopimeloyl-[acp] methyl ester <=> 3-Hydroxypimeloyl-[acp] methyl ester. 3-Ketopimeloyl-[acp] methyl ester + NADPH + H+ <=> 3-Hydroxypimeloyl-[acp] methyl ester + NADP+ (R10120, EC 1.1.1.100). Catalysed by 3-oxoacyl-[acyl-carrier protein] reductase: Mhun_3114, Mhun_3155.
* Adenylyl-[sulfur-carrier protein] <=> Thiocarboxy-[sulfur-carrier protein]. [Enzyme]-S-sulfanylcysteine + Adenylyl-[sulfur-carrier protein] + Reduced acceptor <=> AMP + Thiocarboxy-[sulfur-carrier protein] + [Enzyme]-cysteine + Acceptor (R07461, EC 2.8.1.4). Catalysed by tRNA uracil 4-sulfurtransferase: Mhun_0070, Mhun_2184.
* 4-Hydroxy-3-polyprenylbenzoate <=> 2-Polyprenylphenol. 2-Polyprenylphenol + CO2 <=> 4-Hydroxy-3-polyprenylbenzoate (R04985, EC 4.1.1.98). Catalysed by flavin prenyltransferase: Mhun_2439.
* Phenylacetic acid <=> Phenylacetyl-CoA. ATP + Phenylacetic acid + CoA <=> AMP + Diphosphate + Phenylacetyl-CoA (R02539, EC 6.2.1.30). Catalysed by phenylacetate-CoA ligase: Mhun_1624, Mhun_1625.
* L-Leucine <=> 4-Methyl-2-oxopentanoate. L-Leucine + 2-Oxoglutarate <=> 4-Methyl-2-oxopentanoate + L-Glutamate (R01090, EC 2.6.1.42). Catalysed by branched-chain amino acid aminotransferase: Mhun_0672.
* Oxaloacetate <=> L-Aspartate. L-Aspartate + 2-Oxoglutarate <=> Oxaloacetate + L-Glutamate (R00355, EC 2.6.1.1). Catalysed by aspartate aminotransferase: Mhun_0911, Mhun_1459, Mhun_2478.
* Indoleglycerol phosphate <=> Indole. Indoleglycerol phosphate <=> Indole + D-Glyceraldehyde 3-phosphate (R02340, EC 4.2.1.20). Catalysed by tryptophan synthase alpha chain: Mhun_1791; tryptophan synthase beta chain: Mhun_1790; tryptophan synthase beta chain: Mhun_0558.
* Nitrogen <=> Ammonia. 16 ATP + Nitrogen + 8 Reduced ferredoxin + 8 H+ + 16 H2O <=> 16 Orthophosphate + 16 ADP + 8 Oxidized ferredoxin + 2 Ammonia + Hydrogen (R05185, EC 1.18.6.1). Catalysed by nitrogenase iron protein NifH: Mhun_0793.
* 7,8-Dihydroneopterin 3'-triphosphate <=> 6-Carboxy-5,6,7,8-tetrahydropterin. 7,8-Dihydroneopterin 3'-triphosphate + H2O <=> 6-Carboxy-5,6,7,8-tetrahydropterin + Acetaldehyde + Triphosphate (R09959, EC 4.1.2.50). Catalysed by 6-pyruvoyltetrahydropterin/6-carboxytetrahydropterin synthase: Mhun_2831.
* 6-Carboxy-5,6,7,8-tetrahydropterin <=> 7-Carboxy-7-carbaguanine. 6-Carboxy-5,6,7,8-tetrahydropterin <=> 7-Carboxy-7-carbaguanine + Ammonia (R10002, EC 4.3.99.3). Catalysed by 7-carboxy-7-deazaguanine synthase: Mhun_2832.
* 7-Carboxy-7-carbaguanine <=> 7-Cyano-7-carbaguanine. 2 ATP + Ammonia + 7-Carboxy-7-carbaguanine <=> 2 AMP + 2 Diphosphate + 7-Cyano-7-carbaguanine (R09978, EC 6.3.4.20). Catalysed by 7-cyano-7-deazaguanine synthase: Mhun_2833.
* Tetrahydrofolate + Acetyl-CoA <=> CO + 5-Methyltetrahydrofolate. Tetrahydrofolate + Acetyl-CoA <=> 5-Methyltetrahydrofolate + CoA + CO (R10243, EC 2.1.1.258, 2.3.1.169). Catalysed by acetyl-CoA decarbonylase/synthase, CODH/ACS complex subunit delta: Mhun_0687; acetyl-CoA decarbonylase/synthase, CODH/ACS complex subunit gamma: Mhun_0686.
* IMP <=> Inosine. IMP + H2O <=> Inosine + Orthophosphate (R01126, EC 3.1.3.5). Catalysed by 5'-nucleotidase: Mhun_2724; 5'/3'-nucleotidase: Mhun_0570.
* AMP <=> Adenosine. AMP + H2O <=> Adenosine + Orthophosphate (R00183, EC 3.1.3.5). Catalysed by 5'-nucleotidase: Mhun_2724; 5'/3'-nucleotidase: Mhun_0570.
* Adenosine <=> Inosine. Adenosine + H2O <=> Inosine + Ammonia (R01560, EC 3.5.4.4). Catalysed by adenosine deaminase: Mhun_1678.
* Thiamin monophosphate <=> Thiamine. Thiamin monophosphate + H2O <=> Thiamine + Orthophosphate (R02135, EC 3.1.3.100). Catalysed by ribosome biogenesis GTPase / thiamine phosphate phosphatase: Mhun_1285.
* UDP-N-acetyl-alpha-D-glucosamine <=> UDP-2-acetamido-2,6-dideoxy-beta-L-arabino-hexos-4-ulose. UDP-N-acetyl-alpha-D-glucosamine <=> UDP-2-acetamido-2,6-dideoxy-beta-L-arabino-hexos-4-ulose + H2O (R09697, EC 4.2.1.115). Catalysed by UDP-N-acetylglucosamine 4,6-dehydratase: Mhun_3090.
* L-Threonine <=> 2-Oxobutanoate. L-Threonine <=> 2-Oxobutanoate + Ammonia (R00996, EC 4.3.1.19). Catalysed by threonine dehydratase: Mhun_1939.
* 7,8-Dihydroneopterin 3'-triphosphate <=> 6-Pyruvoyltetrahydropterin. 7,8-Dihydroneopterin 3'-triphosphate <=> 6-Pyruvoyltetrahydropterin + Triphosphate (R04286, EC 4.2.3.12). Catalysed by 6-pyruvoyltetrahydropterin/6-carboxytetrahydropterin synthase: Mhun_2831.
* Ammonia <=> L-Glutamine. ATP + L-Glutamate + Ammonia <=> ADP + Orthophosphate + L-Glutamine (R00253, EC 6.3.1.2). Catalysed by glutamine synthetase: Mhun_0779.
* Pseudaminic acid <=> CMP-pseudaminic acid. Pseudaminic acid + CTP <=> CMP-pseudaminic acid + Diphosphate (R09843, EC 2.7.7.81). Catalysed by pseudaminic acid cytidylyltransferase: Mhun_3094.
* (2R)-3-Sulfolactate <=> 3-Sulfopyruvate. (2R)-3-Sulfolactate + NAD+ <=> 3-Sulfopyruvate + NADH + H+ (R07136, EC 1.1.1.37). Catalysed by malate dehydrogenase: Mhun_1155, Mhun_2343.
* 3-Sulfopyruvate <=> Sulfoacetaldehyde. 3-Sulfopyruvate <=> Sulfoacetaldehyde + CO2 (R05774, EC 4.1.1.79). Catalysed by sulfopyruvate decarboxylase: Mhun_2976.
* Sulfoacetaldehyde <=> Coenzyme M. [Protein]-S-sulfanyl-L-cysteine + Sulfoacetaldehyde + 4 Reduced ferredoxin + 4 H+ <=> [Protein]-L-cysteine + Coenzyme M + 4 Oxidized ferredoxin (R09153, EC 2.8.1.17). Catalysed by sulfoacetaldehyde sulfurtransferase: Mhun_2978.
* D-Glyceraldehyde <=> D-Glycerate. D-Glyceraldehyde + H2O + Oxidized ferredoxin <=> D-Glycerate + H+ + Reduced ferredoxin (R08571, EC 1.2.7.5). Catalysed by aldehyde:ferredoxin oxidoreductase: Mhun_1005.
* L-Aspartate <=> beta-Alanine. L-Aspartate <=> beta-Alanine + CO2 (R00489, EC 4.1.1.11). Catalysed by tyrosine decarboxylase / aspartate 1-decarboxylase: Mhun_2611.
* O-Phospho-L-homoserine <=> L-Threonine. O-Phospho-L-homoserine + H2O <=> L-Threonine + Orthophosphate (R01466, EC 4.2.3.1). Catalysed by threonine synthase: Mhun_1619.
* L-Serine <=> Pyruvate. L-Serine <=> Pyruvate + Ammonia (R00220, EC 4.3.1.19). Catalysed by threonine dehydratase: Mhun_1939.
* UDP-2,3-diacetamido-2,3-dideoxy-alpha-D-glucuronate <=> UDP-2,3-diacetamido-2,3-dideoxy-alpha-D-mannuronate (R09600, EC 5.1.3.23). Catalysed by UDP-GlcNAc3NAcA epimerase: Mhun_0382.
* 1D-myo-Inositol 3-phosphate <=> myo-Inositol. 1D-myo-Inositol 3-phosphate + H2O <=> myo-Inositol + Orthophosphate (R01187, EC 3.1.3.25). Catalysed by myo-inositol-1(or 4)-monophosphatase: Mhun_0903.
* (S)-1-Pyrroline-5-carboxylate <=> L-Proline. L-Proline + NADP+ <=> (S)-1-Pyrroline-5-carboxylate + NADPH + H+ (R01251, EC 1.5.1.2). Catalysed by pyrroline-5-carboxylate reductase: Mhun_0854.
* 3'-Phosphoadenylyl sulfate <=> Sulfite. Thioredoxin + 3'-Phosphoadenylyl sulfate <=> Thioredoxin disulfide + Sulfite + Adenosine 3',5'-bisphosphate (R02021, EC 1.8.4.8). Catalysed by phosphoadenosine phosphosulfate reductase: Mhun_2578.
* Sulfite <=> Hydrogen sulfide. Hydrogen sulfide + 3 NADP+ + 3 H2O <=> Sulfite + 3 NADPH + 3 H+ (R00858, EC 1.8.1.2). Catalysed by anaerobic sulfite reductase subunit C: Mhun_1973.
* Dihydrolipoylprotein <=> Lipoylprotein. Dihydrolipoylprotein + NAD+ <=> Lipoylprotein + NADH + H+ (R03815, EC 1.8.1.4). Catalysed by dihydrolipoyl dehydrogenase: Mhun_2635.
* UDP-alpha-D-galactose <=> UDP-glucose. UDP-glucose <=> UDP-alpha-D-galactose (R00291, EC 5.1.3.2). Catalysed by UDP-glucose 4-epimerase: Mhun_0448, Mhun_3084.
* (S)-1-Pyrroline-5-carboxylate <=> L-Proline. L-Proline + NAD+ <=> (S)-1-Pyrroline-5-carboxylate + NADH + H+ (R01248, EC 1.5.1.2). Catalysed by pyrroline-5-carboxylate reductase: Mhun_0854.
* GMP <=> Guanosine. GMP + H2O <=> Guanosine + Orthophosphate (R01227, EC 3.1.3.5). Catalysed by 5'-nucleotidase: Mhun_2724; 5'/3'-nucleotidase: Mhun_0570.
* dTDP-4-oxo-6-deoxy-D-glucose <=> dTDP-4-amino-4,6-dideoxy-D-galactose. dTDP-4-amino-4,6-dideoxy-D-galactose + 2-Oxoglutarate <=> dTDP-4-oxo-6-deoxy-D-glucose + L-Glutamate (R04438, EC 2.6.1.59). Catalysed by dTDP-4-amino-4,6-dideoxygalactose transaminase: Mhun_3108.
* 3-Phospho-D-glycerate <=> 3-Phosphonooxypyruvate. 3-Phospho-D-glycerate + NAD+ <=> 3-Phosphonooxypyruvate + NADH + H+ (R01513, EC 1.1.1.95). Catalysed by D-3-phosphoglycerate dehydrogenase / 2-oxoglutarate reductase: Mhun_3063.
* L-Arogenate <=> L-Phenylalanine. L-Arogenate <=> L-Phenylalanine + H2O + CO2 (R00691, EC 4.2.1.51). Catalysed by prephenate dehydratase: Mhun_1032.
* Betaine aldehyde <=> Betaine. Betaine aldehyde + NAD+ + H2O <=> Betaine + NADH + 2 H+ (R02565, EC 1.2.1.8). Catalysed by betaine-aldehyde dehydrogenase: Mhun_1783.
* Betaine aldehyde <=> Betaine. Betaine aldehyde + NADP+ + H2O <=> Betaine + NADPH + 2 H+ (R02566, EC 1.2.1.8). Catalysed by betaine-aldehyde dehydrogenase: Mhun_1783.
* Hexadecanoic acid <=> Palmitoyl-CoA. ATP + Hexadecanoic acid + CoA <=> AMP + Palmitoyl-CoA + Diphosphate (R01280, EC 6.2.1.3). Catalysed by long-chain-fatty-acid---CoA ligase: Mhun_2450, Mhun_3158.
* Ubiquinone + NADH + H+ => Ubiquinol + NAD+. Ubiquinone + NADH + H+ + 4 H+ <=> Ubiquinol + NAD+ + 4 H+ (R11945, EC 7.1.1.2). Catalysed by NADH-quinone oxidoreductase subunit E: Mhun_1273; NADH-quinone oxidoreductase subunit F: Mhun_1274.
* D-Ribose 5-phosphate <=> 5-Phospho-alpha-D-ribose 1-diphosphate. ATP + D-Ribose 5-phosphate <=> AMP + 5-Phospho-alpha-D-ribose 1-diphosphate (R01049, EC 2.7.6.1). Catalysed by ribose-phosphate pyrophosphokinase: Mhun_0975.
* (Glc)3 (GlcNAc)2 (Man)9 (PP-Dol)1 + Protein asparagine <=> Dolichyl diphosphate + (Glc)3 (GlcNAc)2 (Man)9 (Asn)1. Protein asparagine + G00008 <=> Dolichyl diphosphate + G00009 (R05976, EC 2.4.99.18). Catalysed by dolichyl-diphosphooligosaccharide---protein glycosyltransferase: Mhun_2270, Mhun_3066, Mhun_3149.
* ADP + Orthophosphate <=> ATP + H2O. ATP + H2O <=> ADP + Orthophosphate (R00086, EC 3.6.1.15). Catalysed by nucleoside-triphosphatase: Mhun_2012.
* D-Ribose 5-phosphate + D-Glyceraldehyde 3-phosphate + L-Glutamine <=> Pyridoxal phosphate. D-Ribose 5-phosphate + D-Glyceraldehyde 3-phosphate + L-Glutamine <=> Pyridoxal phosphate + L-Glutamate + 3 H2O + Orthophosphate (R10089, EC 4.3.3.6). Catalysed by pyridoxal 5'-phosphate synthase pdxS subunit: Mhun_2322; pyridoxal 5'-phosphate synthase pdxT subunit: Mhun_2323.
* 2-Oxoadipate <=> Glutaryl-CoA. 2-Oxoadipate + CoA + NAD+ <=> Glutaryl-CoA + CO2 + NADH + H+ (R01933, EC 1.2.1.-). Catalysed by dihydrolipoyl dehydrogenase: Mhun_2635.
* 3-Oxostearoyl-[acp] <=> (3R)-3-Hydroxyoctadecanoyl-[acyl-carrier protein]. 3-Oxostearoyl-[acp] + NADPH + H+ <=> (3R)-3-Hydroxyoctadecanoyl-[acyl-carrier protein] + NADP+ (R07763, EC 1.1.1.100). Catalysed by 3-oxoacyl-[acyl-carrier protein] reductase: Mhun_3114, Mhun_3155.
* CoA <=> Acyl-carrier protein. CoA + Apo-[acyl-carrier protein] <=> Adenosine 3',5'-bisphosphate + Acyl-carrier protein (R01625, EC 2.7.8.7). Catalysed by holo-[acyl-carrier protein] synthase: Mhun_3109, Mhun_3160.
* L-Glutamate <=> L-Glutamine. L-Glutamine + H2O <=> L-Glutamate + Ammonia (R00256, EC 3.5.1.2, 6.3.5.5). Catalysed by carbamoyl-phosphate synthase large subunit: Mhun_0115; carbamoyl-phosphate synthase small subunit: Mhun_0114; phosphoribosylformylglycinamidine synthase subunit PurQ / glutaminase: Mhun_1062.
* 2-Oxoglutaramate <=> 2-Oxoglutarate. 2-Oxoglutaramate + H2O <=> 2-Oxoglutarate + Ammonia (R00269, EC 3.5.1.3). Catalysed by omega-amidase: Mhun_0983.
* 2-Oxoglutarate <=> L-Glutamate. 2 L-Glutamate + NADP+ <=> L-Glutamine + 2-Oxoglutarate + NADPH + H+ (R00114, EC 1.4.1.13). Catalysed by glutamate synthase (NADPH) small chain: Mhun_1117.
* (4R)-4-Hydroxy-2-oxoglutarate <=> L-erythro-4-Hydroxyglutamate. L-erythro-4-Hydroxyglutamate + 2-Oxoglutarate <=> (4R)-4-Hydroxy-2-oxoglutarate + L-Glutamate (R05052, EC 2.6.1.1). Catalysed by aspartate aminotransferase: Mhun_0911, Mhun_1459, Mhun_2478.
* Ammonia <=> Hydroxylamine. Ammonia + NAD+ + H2O <=> Hydroxylamine + NADH + H+ (R00143, EC 1.7.99.1). Catalysed by hydroxylamine reductase: Mhun_2189.
* Acetate <=> Acetyl adenylate. ATP + Acetate <=> Diphosphate + Acetyl adenylate (R00316, EC 6.2.1.1). Catalysed by acetyl-CoA synthetase: Mhun_0352, Mhun_0567, Mhun_0592, Mhun_1721, Mhun_2392.
* Acetyl adenylate <=> Acetyl-CoA. Acetyl adenylate + CoA <=> AMP + Acetyl-CoA (R00236, EC 6.2.1.1). Catalysed by acetyl-CoA synthetase: Mhun_0352, Mhun_0567, Mhun_0592, Mhun_1721, Mhun_2392.
* alpha-D-Ribose 1,2-cyclic phosphate 5-phosphate <=> D-Ribose 1,5-bisphosphate. alpha-D-Ribose 1,2-cyclic phosphate 5-phosphate + H2O <=> D-Ribose 1,5-bisphosphate (R10205, EC 3.1.4.55). Catalysed by phosphoribosyl 1,2-cyclic phosphate phosphodiesterase: Mhun_2337.
* Pyruvate <=> Acetyl phosphate. Pyruvate + Orthophosphate + Oxygen <=> Acetyl phosphate + Hydrogen peroxide + CO2 (R00207, EC 1.2.3.3). Catalysed by pyruvate oxidase: Mhun_0630.
* Acetyl phosphate <=> Acetate. Acetyl phosphate + H2O <=> Acetate + Orthophosphate (R00317, EC 3.6.1.7). Catalysed by acylphosphatase: Mhun_1211, Mhun_1727, Mhun_2272.
* L-Cysteate <=> 3-Sulfopyruvate. L-Cysteate + 2-Oxoglutarate <=> 3-Sulfopyruvate + L-Glutamate (R02433, EC 2.6.1.1). Catalysed by aspartate aminotransferase: Mhun_0911, Mhun_1459, Mhun_2478.
* 3-Sulfinylpyruvate <=> 3-Sulfino-L-alanine. 3-Sulfino-L-alanine + 2-Oxoglutarate <=> 3-Sulfinylpyruvate + L-Glutamate (R02619, EC 2.6.1.1). Catalysed by aspartate aminotransferase: Mhun_0911, Mhun_1459, Mhun_2478.
* L-Cysteine + [Enzyme]-cysteine <=> [Enzyme]-S-sulfanylcysteine. [Enzyme]-cysteine + L-Cysteine <=> [Enzyme]-S-sulfanylcysteine + L-Alanine (R07460, EC 2.8.1.7). Catalysed by cysteine desulfurase: Mhun_2213.
* Mercaptopyruvate <=> L-Cysteine. L-Cysteine + 2-Oxoglutarate <=> Mercaptopyruvate + Glutamate (R00896, EC 2.6.1.1). Catalysed by aspartate aminotransferase: Mhun_0911, Mhun_1459, Mhun_2478.
* Phosphoenolpyruvate <=> Pyruvate. Nucleoside triphosphate + Pyruvate <=> NDP + Phosphoenolpyruvate (R02320, EC 2.7.1.40). Catalysed by pyruvate kinase: Mhun_0465.
* Phosphoenolpyruvate <=> Enolpyruvoyl-2-diphospho-5'-guanosine. Phosphoenolpyruvate + GTP <=> Enolpyruvoyl-2-diphospho-5'-guanosine + Diphosphate (R12646, EC 2.7.7.105). Catalysed by 2-phospho-L-lactate/phosphoenolpyruvate guanylyltransferase: Mhun_1254.
* Enolpyruvoyl-2-diphospho-5'-guanosine <=> Dehydro coenzyme F420-0. Enolpyruvoyl-2-diphospho-5'-guanosine + 7,8-Didemethyl-8-hydroxy-5-deazariboflavin <=> GMP + Dehydro coenzyme F420-0 (R12648, EC 2.7.8.28). Catalysed by LPPG:FO 2-phospho-L-lactate transferase: Mhun_2444.
* L-Threonine O-3-phosphate <=> D-1-Aminopropan-2-ol O-phosphate. L-Threonine O-3-phosphate <=> D-1-Aminopropan-2-ol O-phosphate + CO2 (R06530, EC 4.1.1.81). Catalysed by threonine-phosphate decarboxylase: Mhun_0940.
* 2-Oxoglutarate <=> Succinyl-CoA. 2-Oxoglutarate + CoA + NAD+ <=> Succinyl-CoA + CO2 + NADH + H+ (R08549, EC 1.2.1.105). Catalysed by dihydrolipoyl dehydrogenase: Mhun_2635.
* D-Glutamate <=> D-Glutamine. D-Glutamine + H2O <=> D-Glutamate + Ammonia (R01579, EC 3.5.1.2). Catalysed by phosphoribosylformylglycinamidine synthase subunit PurQ / glutaminase: Mhun_1062.
* 5'-Methylthioadenosine <=> 5'-S-Methyl-5'-thioinosine. 5'-Methylthioadenosine + H2O <=> 5'-S-Methyl-5'-thioinosine + Ammonia (R09660, EC 3.5.4.31). Catalysed by 5-methylthioadenosine/S-adenosylhomocysteine deaminase: Mhun_2445.
* 5'-S-Methyl-5'-thioinosine <=> S-Methyl-5-thio-D-ribose 1-phosphate. 5'-S-Methyl-5'-thioinosine + Orthophosphate <=> Hypoxanthine + S-Methyl-5-thio-D-ribose 1-phosphate (R09668, EC 2.4.2.44). Catalysed by 5'-methylthioinosine phosphorylase: Mhun_1049.
* L-Phenylalanine <=> 2-Phenylacetamide. L-Phenylalanine + Oxygen <=> 2-Phenylacetamide + CO2 (R00698, EC 1.11.1.21). Catalysed by catalase-peroxidase: Mhun_2433.
* 4-Coumaryl alcohol <=> p-Hydroxyphenyl lignin (R04007, EC 1.11.1.21). Catalysed by catalase-peroxidase: Mhun_2433.
* Coniferyl alcohol <=> Guaiacyl lignin (R02596, EC 1.11.1.21). Catalysed by catalase-peroxidase: Mhun_2433.
* Sinapyl alcohol <=> Syringyl lignin (R03919, EC 1.11.1.21). Catalysed by catalase-peroxidase: Mhun_2433.
* Itaconate <=> Itaconyl-CoA. ATP + Itaconate + CoA <=> ADP + Orthophosphate + Itaconyl-CoA (R02404, EC 6.2.1.5). Catalysed by succinyl-CoA synthetase alpha subunit: Mhun_0096; succinyl-CoA synthetase beta subunit: Mhun_0095.
* Itaconate <=> Itaconyl-CoA. Succinyl-CoA + Itaconate <=> Succinate + Itaconyl-CoA (R02407, EC 2.8.3.-). Catalysed by itaconate CoA-transferase: Mhun_1561.
* D-Fructose 1,6-bisphosphate <=> 6-Deoxy-5-ketofructose 1-phosphate. Methylglyoxal + D-Fructose 1,6-bisphosphate <=> D-Glyceraldehyde 3-phosphate + 6-Deoxy-5-ketofructose 1-phosphate (R10049, EC 2.2.1.11). Catalysed by fructose-bisphosphate aldolase / 6-deoxy-5-ketofructose 1-phosphate synthase: Mhun_1466.
* 6-Deoxy-5-ketofructose 1-phosphate <=> 2-Amino-3,7-dideoxy-D-threo-hept-6-ulosonic acid. L-Aspartate 4-semialdehyde + 6-Deoxy-5-ketofructose 1-phosphate <=> 2-Amino-3,7-dideoxy-D-threo-hept-6-ulosonic acid + Hydroxypyruvaldehyde phosphate (R08568, EC 2.2.1.10). Catalysed by fructose-bisphosphate aldolase / 2-amino-3,7-dideoxy-D-threo-hept-6-ulosonate synthase: Mhun_1035, Mhun_1036.
* 2-Amino-3,7-dideoxy-D-threo-hept-6-ulosonic acid <=> 3-Dehydroquinate. 2-Amino-3,7-dideoxy-D-threo-hept-6-ulosonic acid + H2O + NAD+ <=> 3-Dehydroquinate + Ammonia + NADH + H+ (R08569, EC 1.4.1.24). Catalysed by 3-dehydroquinate synthase II: Mhun_1034.
* D-Fructose 6-phosphate <=> D-Fructose 1,6-bisphosphate. Diphosphate + D-Fructose 6-phosphate <=> Orthophosphate + D-Fructose 1,6-bisphosphate (R00764, EC 2.7.1.90). Catalysed by ATP-dependent phosphofructokinase / diphosphate-dependent phosphofructokinase: Mhun_1465.
* Guanosine 3'-diphosphate 5'-triphosphate <=> Guanosine 3',5'-bis(diphosphate). Guanosine 3'-diphosphate 5'-triphosphate + H2O <=> Guanosine 3',5'-bis(diphosphate) + Orthophosphate (R03409, EC 3.6.1.11, 3.6.1.40). Catalysed by exopolyphosphatase / guanosine-5'-triphosphate,3'-diphosphate pyrophosphatase: Mhun_2990.
* GDP <=> GTP. GTP + Pyruvate <=> GDP + Phosphoenolpyruvate (R00430, EC 2.7.1.40). Catalysed by pyruvate kinase: Mhun_0465.
* GTP <=> 3',5'-Cyclic GMP. GTP <=> 3',5'-Cyclic GMP + Diphosphate (R00434, EC 4.6.1.1). Catalysed by adenylate cyclase, class 2: Mhun_1167.
* 3',5'-Cyclic GMP <=> GMP. 3',5'-Cyclic GMP + H2O <=> GMP (R01234, EC 3.1.4.17). Catalysed by 3',5'-cyclic-nucleotide phosphodiesterase: Mhun_2823.
* GMP <=> Guanosine. ATP + Guanosine <=> ADP + GMP (R01228, EC 2.7.1.73). Catalysed by nucleoside kinase: Mhun_0077.
* Xanthosine 5'-phosphate <=> Xanthosine. Xanthosine 5'-phosphate + H2O <=> Xanthosine + Orthophosphate (R02719, EC 3.1.3.5). Catalysed by 5'-nucleotidase: Mhun_2724; 5'/3'-nucleotidase: Mhun_0570.
* dGTP <=> dGMP. dGTP + H2O <=> dGMP + Diphosphate (R01855, EC 3.6.1.-). Catalysed by XTP/dITP diphosphohydrolase: Mhun_2869.
* Deoxyguanosine <=> dGMP. dGMP + H2O <=> Deoxyguanosine + Orthophosphate (R01968, EC 3.1.3.5). Catalysed by 5'-nucleotidase: Mhun_2724; 5'/3'-nucleotidase: Mhun_0570.
* GTP <=> 7,8-Dihydroneopterin 2',3'-cyclic phosphate. GTP + H2O <=> 7,8-Dihydroneopterin 2',3'-cyclic phosphate + Formate + Diphosphate (R10348, EC 3.5.4.39). Catalysed by GTP cyclohydrolase IV: Mhun_2334.
